One subsystem of S17_minglc_871_04-11-2021 (andreas-wagner-uzh/community-assembly-2022), a genome-scale metabolic model of an organism or community that the file does not name: 6 reactions.
The model file names no subsystems; reactions are grouped by the subsystem or pathway that their identifiers have in BiGG, VMH, KEGG or MetaCyc, so a group may be only a fragment of its pathway.

1. dCTP aminohydrolase
   H2O + dCTP => NH3 + dutp  (cytosol)

2. dCDP nucleotidohydrolase
   H2O + dcdp => Phosphate + dcmp  (cytosol)

3. UDP diphosphohydrolase
   H2O + udp => Phosphate + ump  (cytosol)

4. Cytosine aminohydrolase
   H2O + csn => NH3 + ura  (cytosol)

5. dCTP aminohydrolase (dUMP-forming)
   2 H2O + dCTP => PPi + NH3 + dump  (cytosol)

6. 5,10-methylenetetrahydrofolate,FADH2:dUMP C-methyltransferase
   5-10-Methylenetetrahydrofolate + dump + fadh2 => FAD + Tetrahydrofolate + dtmp  (cytosol)

Subsystem: Pyrimidine metabolism